Cardiolipin Biosynthesis CL(20:5(5Z,8Z,11Z,14Z,17Z)/18:0/18:1(9Z)/16:1(9Z)) (SMP0238747)

Organism: Homo sapiens
Category: Metabolite Pathway / Metabolic

Reactions among these elements:
1. Dihydroxyacetone phosphate + NADH => Glycerol 3-phosphate + NAD; catalyst: Glycerol-3-phosphate dehydrogenase [NAD(+)], cytoplasmic (GPD1)
2. Eicosapentaenoyl-CoA + Glycerol 3-phosphate => Coenzyme A + LysoPA(20:5(5Z,8Z,11Z,14Z,17Z)/0:0); catalyst: Glycerol-3-phosphate acyltransferase (GPAM)

Proteins:
Glycerol-3-phosphate dehydrogenase [NAD(+)], cytoplasmic (GPD1, P21695); 1-Acyl-sn-glycerol-3-phosphate acyltransferase epsilon (AGPAT5, Q9NUQ2); Phosphatidate cytidylyltransferase 2 (CDS2, O95674); CDP-diacylglycerol--glycerol-3-phosphate 3-phosphatidyltransferase, mitochondrial (PGS1, Q32NB8); Phosphatidylglycerophosphatase and protein-tyrosine phosphatase 1 (PTPMT1, Q8WUK0); Cardiolipin synthase (CRLS1, Q9UJA2); Glycerol-3-phosphate acyltransferase

Genes in the diagram:
GPAM

Metabolites:
CDP-DG(18:1(9Z)/16:1(9Z)); Coenzyme A; Cytidine monophosphate; Cytidine triphosphate; Dihydroxyacetone phosphate; Eicosapentaenoyl-CoA; Glycerol 3-phosphate; Hydrogen Ion; LysoPA(20:5(5Z,8Z,11Z,14Z,17Z)/0:0); NAD; NADH; PA(20:5(5Z,8Z,11Z,14Z,17Z)/18:0); PG(16:0/16:0); Phosphate; Pyrophosphate; Stearoyl-CoA; Water

Description:
Cardiolipin (CL) is an important component of the inner mitochondrial membrane where it constitutes about 20% of the total lipid composition. It is essential for the optimal function of numerous enzymes that are involved in mitochondrial energy metabolism (Wikipedia). Cardiolipin biosynthesis occurs mainly in the mitochondria, but there also exists an alternative synthesis route for CDP-diacylglycerol that takes place in the endoplasmic reticulum. This second route may supplement this pathway. All membrane-localized enzymes are coloured dark green in the image. First, dihydroxyacetone phosphate (or glycerone phosphate) from glycolysis is used by the cytosolic enzyme glycerol-3-phosphate dehydrogenase [NAD(+)] to synthesize sn-glycerol 3-phosphate. Second, the mitochondrial outer membrane enzyme glycerol-3-phosphate acyltransferase esterifies an acyl-group to the sn-1 position of sn-glycerol 3-phosphate to form 1-acyl-sn-glycerol 3-phosphate (lysophosphatidic acid or LPA). Third, the enzyme 1-acyl-sn-glycerol-3-phosphate acyltransferase converts LPA into phosphatidic acid (PA or 1,2-diacyl-sn-glycerol 3-phosphate) by esterifying an acyl-group to the sn-2 position of the glycerol backbone. PA is then transferred to the inner mitochondrial membrane to continue cardiolipin synthesis. Fourth, magnesium-dependent phosphatidate cytidylyltransferase catalyzes the conversion of PA into CDP-diacylglycerol. Fifth, CDP-diacylglycerol--glycerol-3-phosphate 3-phosphatidyltransferase synthesizes phosphatidylglycerophosphate (PGP). Sixth, phosphatidylglycerophosphatase and protein-tyrosine phosphatase dephosphorylates PGP to form phosphatidylglycerol (PG). Last, cardiolipin synthase catalyzes the synthesis of cardiolipin by transferring a phosphatidyl group from a second CDP-diacylglycerol to PG. It requires a divalent metal cation cofactor.

References:
PMID 16678169, PMID 21173190, PMID 22409430, PMID 16460752, PMID 24549054, PMID 7772607, PMID 14702039, PMID 17974005